Vitamin B2 metabolism in Bacillus cereus VD214
Subsystem of AGORA2 Bacillus cereus VD214, a genome-scale metabolic model of Bacillus cereus VD214, version 2.01. It holds 13 reactions and 16 genes.

1. 3,4-Dihydroxy-2-butanone-4-phosphate synthase (DB4PS), EC 4.1.99.12
   D-ribulose 5-phosphate(2-) => 3,4-dihydroxy-2-butanone 4-phosphate + Formate + H+  (cytosol)
   Genes: 1053245.3.4383_6.peg

2. riboflavin synthase (RBFSa), EC 2.5.1.9
   4-(1-D-Ribitylamino)-5-aminouracil + 3,4-dihydroxy-2-butanone 4-phosphate => 6,7-Dimethyl-8-(1-D-ribityl)lumazine + 2 H2O + phosphate  (cytosol)
   Genes: 1053245.3.4384_8.peg

3. riboflavin synthase (RBFSb), EC 2.5.1.9
   2 6,7-Dimethyl-8-(1-D-ribityl)lumazine => 4-(1-D-Ribitylamino)-5-aminouracil + Riboflavin  (cytosol)
   Genes: 1053245.3.4382_10.peg

4. Riboflavin Kinase (RBFK), EC 2.7.1.26
   ATP + Riboflavin => ADP + FMN + H+  (cytosol)
   Genes: 1053245.3.4071_17_19.peg

5. FMN Adenylyltransferase (FMNAT), EC 2.7.7.2
   ATP + FMN + H+ => FAD + Diphosphate  (cytosol)
   Genes: 1053245.3.4071_17_19.peg

6. diaminohydroxyphosphoribosylaminopryrimidine deaminase (25drapp) (DHPPDA2), EC 3.5.4.26
   2,5-Diamino-6-(ribosylamino)-4-(3H)-pyrimidinone 5-phosphate + H2O + H+ => 5-Amino-6-(5-phosphoribosylamino)uracil + Ammonium  (cytosol)
   Genes: 1053245.3.4381_2_5.peg

7. 5-amino-6-(5-phosphoribosylamino)uracil reductase (APRAUR), EC 1.1.1.193
   5-Amino-6-(5-phosphoribosylamino)uracil + H+ + NADPH => 5-Amino-6-(5-phosphoribitylamino)uracil + NADP+  (cytosol)
   Genes: 1053245.3.4381_2_5.peg

8. pyrimidine phosphatase (PMDPHT), EC 3.1.3.-
   5-Amino-6-(5-phosphoribitylamino)uracil + H2O => 4-(1-D-Ribitylamino)-5-aminouracil + phosphate  (cytosol)

9. Ferroxidase (FERO), EC 1.16.3.1
   4 Fe2+ + 4 H+ + O2 => 4 Fe3+ + 2 H2O  (cytosol)
   Genes: IKI_RS07185 or IKI_RS22495

10. GTP cyclohydrolase II (GTPCII), EC 3.5.4.25
   GTP + 3 H2O => 2,5-Diamino-6-hydroxy-4-(5-phosphoribosylamino)-pyrimidine + Formate + 2 H+ + Diphosphate  (cytosol)
   Genes: 1053245.3.4383_6.peg

11. diaminohydroxyphosphoribosylaminopyrimidine deaminase (DHPPDA), EC 3.5.4.26
   2,5-Diamino-6-hydroxy-4-(5-phosphoribosylamino)-pyrimidine + H2O + H+ => 5-Amino-6-(5-phosphoribosylamino)uracil + Ammonium  (cytosol)
   Genes: IKI_RS17850 and IKI_RS17850

12. GTP diphosphokinase (GTPDPK), EC 2.7.6.5
   ATP + GTP => AMP + Guanosine 3-diphosphate 5-triphosphate + H+  (cytosol)
   Genes: IKI_RS19380 or (WP_001081482.1 or IKI_RS03420 or WP_001262805.1 or WP_000456209.1 or IKI_RS19070)

13. 5-Nucleotidase (dTMP) (NTD5_a), EC 3.1.3.35, 3.1.3.5, 3.1.3.89
   H2O + NMN => phosphate + N-Ribosylnicotinamide  (cytosol)
   Genes: IKI_RS12675 or IKI_RS17805

Genes: 1053245.3.4381_2_5.peg, 1053245.3.4383_6.peg, IKI_RS17850, IKI_RS07185, IKI_RS22495, 1053245.3.4071_17_19.peg, IKI_RS19380, WP_001081482.1, IKI_RS03420, WP_001262805.1, WP_000456209.1, IKI_RS19070, IKI_RS12675, IKI_RS17805, 1053245.3.4384_8.peg, 1053245.3.4382_10.peg